One subsystem of KBase model GCF_000007005.1, a genome-scale metabolic model of Saccharolobus solfataricus P2: 33 reactions and 22 genes.
The model file names no subsystems; reactions are grouped by the subsystem or pathway that their identifiers have in BiGG, VMH, KEGG or MetaCyc, so a group may be only a fragment of its pathway.

reaction | equation | compartment | EC | gene rule | PMID
ATP:CMP phosphotransferase | ATP + CMP + H+ ⇌ ADP + CDP | cytosol | 2.7.4.14, 2.7.4.25 | cmk [SSO_RS03460] | -
ATP:CDP phosphotransferase | ATP + CDP ⇌ ADP + CTP | cytosol | 2.7.4.6 | ndk [SSO_RS01145] | -
UTP:ammonia ligase(ADP-forming) | ATP + NH3 + UTP ⇌ ADP + Phosphate + CTP + 2 H+ | cytosol | 6.3.4.2 | SSO_RS01005 | -
CTP aminohydrolase | H2O + CTP + H+ → NH3 + UTP | cytosol | 3.5.4.13 | SSO_RS14335 and dcd [SSO_RS00945] | -
UTP:L-glutamine amido-ligase (ADP-forming) | H2O + ATP + L-Glutamine + UTP → ADP + Phosphate + L-Glutamate + CTP + 2 H+ | cytosol | 6.3.4.2 | SSO_RS01005 | -
2'-Deoxyuridine 5'-triphosphate:oxydized-thioredoxin 2'-oxidoreductase | CTP + trdrd → H2O + dCTP + trdox | cytosol | 1.17.4.2 | - | -
ATP:dCDP phosphotransferase | ATP + dCDP ⇌ ADP + dCTP | cytosol | 2.7.4.6 | ndk [SSO_RS01145] | -
dCTP aminohydrolase | H2O + H+ + dCTP → NH3 + dUTP | cytosol | 3.5.4.13 | SSO_RS14335 and dcd [SSO_RS00945] | -
ATP:dUDP phosphotransferase | ATP + dUDP ⇌ ADP + dUTP | cytosol | 2.7.4.6 | ndk [SSO_RS01145] | -
NADPH:oxidized-thioredoxin oxidoreductase | NADPH + H+ + trdox ⇌ NADP + trdrd | cytosol | 1.6.4.5, 1.8.1.9 | SSO_RS10850 and SSO_RS13410 and trxB [SSO_RS11745] | -
ATP:UDP phosphotransferase | ATP + UDP ⇌ ADP + UTP | cytosol | 2.7.4.6 | ndk [SSO_RS01145] | -
N-Carbamoyl-beta-alanine amidohydrolase | H2O + 2 H+ + 3-Ureidopropanoate → CO2 + NH3 + beta-Alanine | cytosol | 3.5.1.6 | SSO_RS13170 | -
ATP:dCMP phosphotransferase | ATP + H+ + dCMP ⇌ ADP + dCDP | cytosol | 2.7.4.14, 2.7.4.25 | cmk [SSO_RS03460] | -
2'-Deoxycytidine 5'-monophosphate phosphohydrolase | H2O + dCMP → Phosphate + Deoxycytidine | cytosol | 3.1.3.-, 3.1.3.5 | SSO_RS06735 | -
Cytosine aminohydrolase | H2O + H+ + Cytosine → NH3 + Uracil | cytosol | 3.5.4.1 | SSO_RS13435 | -
UMP:diphosphate phospho-alpha-D-ribosyltransferase | Uracil + PRPP → PPi + H+ + UMP | cytosol | 2.4.2.9 | upp [SSO_RS01155] | -
Uridine 5'-monophosphate phosphohydrolase | H2O + UMP → Phosphate + Uridine | cytosol | 3.1.3.5 | SSO_RS06735 | -
ATP:UMP phosphotransferase | ATP + H+ + UMP → ADP + UDP | cytosol | 2.7.4.14, 2.7.4.22, 2.7.4.4 | - | -
deoxyuridine:orthophosphate 2-deoxy-D-ribosyltransferase | Phosphate + Deoxyuridine ⇌ Uracil + deoxyribose-1-phosphate | cytosol | 2.4.2.1, 2.4.2.23, 2.4.2.3 | SSO_RS13115 | -
Orotidine-5'-phosphate:diphosphate phospho-alpha-D-ribosyl-transferase | PRPP + Orotate → PPi + H+ + Orotidylic acid | cytosol | 2.4.2.10 | pyrE [SSO_RS03110] | -
orotidine-5'-phosphate carboxy-lyase (UMP-forming) | H+ + Orotidylic acid → CO2 + UMP | cytosol | 4.1.1.23 | SSO_RS03115 | -
(S)-Dihydroorotate amidohydrolase | H2O + S-Dihydroorotate ⇌ H+ + N-Carbamoyl-L-aspartate | cytosol | 3.5.2.3 | SSO_RS08755 and pyrC [SSO_RS03090] | -
Cytidine-5'-monophosphate phosphohydrolase | H2O + CMP → Phosphate + Cytidine | cytosol | 3.1.3.5, 3.1.3.91 | SSO_RS06735 | -
ITP:cytidine 5'-phosphotransferase | ITP + Cytidine ⇌ CMP + H+ + IDP | cytosol | 2.7.1.48 | cmk [SSO_RS03460] | -
5-Methylcytosine aminohydrolase | H2O + H+ + 5-Methylcytosine → NH3 + Thymine | cytosol | 3.5.4.1 | SSO_RS13435 | -
hydrogen-carbonate:L-glutamine amido-ligase (ADP-forming, carbamate-phosphorylating) | H2O + 2 ATP + L-Glutamine + H2CO3 → 2 ADP + Phosphate + L-Glutamate + 2 H+ + Carbamoylphosphate | cytosol | 6.3.5.5 | carA [SSO_RS03225] and carB [SSO_RS03230] | -
Carbamoyl-phosphate:L-aspartate carbamoyltransferase | L-Aspartate + Carbamoylphosphate → Phosphate + H+ + N-Carbamoyl-L-aspartate | cytosol | 2.1.3.2 | pyrB [SSO_RS03105] or pyrI [SSO_RS03100] | -
3-Ureidoisobutyrate amidohydrolase | H2O + 2 H+ + 3-Ureidoisobutyrate → CO2 + NH3 + 3-Aminoisobutanoate | cytosol | 3.5.1.6 | SSO_RS13170 | -
2'-Deoxyuridine 5'-monophosphate phosphohydrolase | H2O + dUMP ⇌ Phosphate + Deoxyuridine | cytosol | 3.1.3.5 | SSO_RS06735 | -
5,10-methylenetetrahydrofolate,NADPH:dUMP C-methyltransferase | 5-10-Methylenetetrahydrofolate + dUMP + FADH2 → FAD + H+ + Tetrahydrofolate + dTMP | cytosol | 2.1.1.148 | - | -
Thymidylate 5'-phosphohydrolase | H2O + dTMP → Phosphate + Thymidine | cytosol | 3.1.3.35, 3.1.3.5 | SSO_RS06735 | -
ATP:dTMP phosphotransferase | ATP + H+ + dTMP ⇌ ADP + dTDP | cytosol | 2.7.4.12, 2.7.4.13, 2.7.4.9 | tmk [SSO_RS03930] and tmk [SSO_RS05880] | -
ATP:dTDP phosphotransferase | ATP + dTDP ⇌ ADP + TTP | cytosol | 2.7.4.6 | ndk [SSO_RS01145] | -

Genes: cmk, ndk, SSO_RS13170, SSO_RS06735, SSO_RS03115, SSO_RS13435, pyrE, SSO_RS08755, pyrC, upp, SSO_RS01005, pyrB, pyrI, SSO_RS14335, dcd, carA, carB, SSO_RS13115, tmk, SSO_RS10850, SSO_RS13410, trxB

Subsystem: Pyrimidine metabolism